adenosine ribonucleotides de novo biosynthesis in an organism or community that the file does not name
Subsystem of Rectum.out.p_ctg.gfa.seq.fa.len.circular.fa.179 (ParkinsonLab/ChickenGIT_modeling), a genome-scale metabolic model of an organism or community that the file does not name. It holds 3 reactions and 2 genes.

- H+ + ATP + AMP <=> 2 ADP in the cytosol. ATP:AMP phosphotransferase (EC 2.7.4.3), encoded by Rectum_out_p_ctg_gfa_seq_fa_len_circular_1061017_1061637. KEGG R00127; MetaNetX MNXR95450.
- GTP + L-Aspartate + IMP => Phosphate + 2 H+ + GDP + Adenylosuccinate in the cytosol. IMP:L-aspartate ligase (GDP-forming) (EC 6.3.4.4), encoded by Rectum_out_p_ctg_gfa_seq_fa_len_circular_83127_84386. KEGG R01135; MetaNetX MNXR95495.
- H+ + ATP + dAMP <=> ADP + dADP in the cytosol. ATP:dAMP phosphotransferase (EC 2.7.4.3), encoded by Rectum_out_p_ctg_gfa_seq_fa_len_circular_1061017_1061637. KEGG R01547; MetaNetX MNXR96117.